Lactococcus_lactis_MG1363 (cnapy-org/metabolic-pathway-maps): genome-scale metabolic model of Lactococcus lactis (continued)
- GENE ASSOCIATION: ( llmg 0388 or llmg 1450 )PROTEIN CLASS: PROTEIN ASSOCIATION: ( ApbE1 ) or ( ApbE2 ): 1, 2
- Cell Envelope BiosynthesisGENE ASSOCIATION: llmg 0206PROTEIN CLASS: 2.7.7.24PROTEIN ASSOCIATION: RfbA: 1, 1
- GENE ASSOCIATION: llmg 0555PROTEIN CLASS: 2.7.1.21PROTEIN ASSOCIATION: Tdk: 1, 1
- TransportGENE ASSOCIATION: llmg 2467PROTEIN CLASS: PROTEIN ASSOCIATION: GntP: 1, 1
- GENE ASSOCIATION: ( llmg 0346 and llmg 0347 and llmg 0348 and llmg 0349 )PROTEIN CLASS: PROTEIN ASSOCIATION: FhuBCDG: 1, 4
- GENE ASSOCIATION: PROTEIN CLASS: 5.1.1.7PROTEIN ASSOCIATION:: 1, 0
- GENE ASSOCIATION: ( llmg 0999 and llmg 1000 )PROTEIN CLASS: 4.1.1.21PROTEIN ASSOCIATION: PurEK1: 1, 2
- GENE ASSOCIATION: llmg 1776PROTEIN CLASS: 4.4.1.1PROTEIN ASSOCIATION: MetC: 1, 1
- GENE ASSOCIATION: llmg 1509PROTEIN CLASS: 2.4.2.10PROTEIN ASSOCIATION: PyrE: 1, 1
- Nucleotide Salvage PathwaysGENE ASSOCIATION: ( llmg 1543 and llmg 1544 )PROTEIN CLASS: 1.17.4.1PROTEIN ASSOCIATION: NrdEF: 1, 2
- GENE ASSOCIATION: llmg 0292PROTEIN CLASS: 3.5.1.47PROTEIN ASSOCIATION: Llmg 0292: 1, 1
- GENE ASSOCIATION: llmg 0532PROTEIN CLASS: 3.5.1.31PROTEIN ASSOCIATION: Def: 1, 1
- GENE ASSOCIATION: llmg 0480PROTEIN CLASS: PROTEIN ASSOCIATION: Dgk1: 1, 1
- GENE ASSOCIATION: llmg 0291PROTEIN CLASS: 2.3.1.117PROTEIN ASSOCIATION: DapD: 1, 1
- GENE ASSOCIATION: llmg 1934PROTEIN CLASS: 4.2.3.5PROTEIN ASSOCIATION: AroC: 1, 1
- GENE ASSOCIATION: llmg 1418PROTEIN CLASS: 1.3.3.3PROTEIN ASSOCIATION: HemN: 1, 1
- GENE ASSOCIATION: llmg 1755PROTEIN CLASS: 2.7.2.8PROTEIN ASSOCIATION: ArgB: 1, 1
- GENE ASSOCIATION: llmg 0451PROTEIN CLASS: 5.4.2.10PROTEIN ASSOCIATION: GlmM: 1, 1
- GENE ASSOCIATION: PROTEIN CLASS: 4.2.1.1PROTEIN ASSOCIATION:: 1, 0
- GENE ASSOCIATION: llmg 2481PROTEIN CLASS: 5.4.99.5PROTEIN ASSOCIATION: Cho: 1, 1
- GENE ASSOCIATION: llmg 1296PROTEIN CLASS: 2.4.2.17PROTEIN ASSOCIATION: HisG: 1, 1
- GENE ASSOCIATION: llmg 1529PROTEIN CLASS: 2.5.1.9PROTEIN ASSOCIATION: RibH: 1, 1
- GENE ASSOCIATION: llmg 1531PROTEIN CLASS: 2.5.1.9PROTEIN ASSOCIATION: RibB: 1, 1
- TransportGENE ASSOCIATION: ( llmg 0454 and llmg 0126 and llmg 0127 )PROTEIN CLASS: PROTEIN ASSOCIATION: ( EIIBC tre and Hpr and PtsI ): 1, 3
- GENE ASSOCIATION: llmg 1757PROTEIN CLASS: 2.3.1.35PROTEIN ASSOCIATION: ArgJ: 1, 1
- GENE ASSOCIATION: llmg 0066PROTEIN CLASS: 2.6.1.27PROTEIN ASSOCIATION: Arat: 1, 1
- Citrate Cycle  TCA GENE ASSOCIATION: PROTEIN CLASS: PROTEIN ASSOCIATION:: 1, 0
- GENE ASSOCIATION: llmg 1996PROTEIN CLASS: 3.6.1.1PROTEIN ASSOCIATION: PpaC: 1, 1
- GENE ASSOCIATION: llmg 0543PROTEIN CLASS: 4.1.1.36PROTEIN ASSOCIATION: Dfp: 1, 1
- GENE ASSOCIATION: ( llmg 1896 and llmg 1897 and llmg 1898 and llmg 1899 and llmg 1900 and llmg 1901 )PROTEIN CLASS: PROTEIN ASSOCIATION: Pst: 1, 6
- GENE ASSOCIATION: llmg 1906PROTEIN CLASS: 6.1.1.7PROTEIN ASSOCIATION: AlaS: 1, 1
- GENE ASSOCIATION: llmg 2448PROTEIN CLASS: 5.3.1.9PROTEIN ASSOCIATION: Pgi: 1, 1
- GENE ASSOCIATION: llmg 2201PROTEIN CLASS: 6.3.4.4PROTEIN ASSOCIATION: PurA: 1, 1
- GENE ASSOCIATION: llmg 2017PROTEIN CLASS: 6.1.1.22PROTEIN ASSOCIATION: AsnS: 1, 1
- GENE ASSOCIATION: llmg 0441PROTEIN CLASS: 3.2.1.86PROTEIN ASSOCIATION: BglA1: 1, 1
- GENE ASSOCIATION: llmg 1756PROTEIN CLASS: 2.6.1.11PROTEIN ASSOCIATION: ArgD: 1, 1
- Tyrosine  Tryptophan  and Phenylalanine MetabolismGENE ASSOCIATION: llmg 1939PROTEIN CLASS: 1.1.1.25PROTEIN ASSOCIATION: AroE: 1, 1
- Tyrosine  Tryptophan  and Phenylalanine MetabolismGENE ASSOCIATION: llmg 0782PROTEIN CLASS: 4.2.1.10PROTEIN ASSOCIATION: AroD: 1, 1
- GENE ASSOCIATION: llmg 2236PROTEIN CLASS: 5.1.3.3PROTEIN ASSOCIATION: GalM: 1, 1
- GENE ASSOCIATION: ( llmg 1219 and llmg 1220 and llmg 1221 and llmg 1222 )PROTEIN CLASS: 6.3.2.16PROTEIN ASSOCIATION: ( DltA and DltB and DltC and DltD ): 1, 4
- GENE ASSOCIATION: ( llmg 1309 or ( llmg 1278 or llmg 1279 or llmg 1276 ) )PROTEIN CLASS: 4.1.3.18PROTEIN ASSOCIATION: ( AlsS ) or ( IlvA ): 1, 4
- GENE ASSOCIATION: llmg 0741PROTEIN CLASS: 3.2.1.93PROTEIN ASSOCIATION: TreA: 1, 1
- Amino Acid MetabolismGENE ASSOCIATION: llmg 1938PROTEIN CLASS: 4.2.3.4PROTEIN ASSOCIATION: AroB: 1, 1
- GENE ASSOCIATION: ( llmg 0382 or llmg 0113 )PROTEIN CLASS: 2.7.6.5PROTEIN ASSOCIATION: ( Llmg 0382 ) or ( RelA ): 1, 2
- Cplx CarbGENE ASSOCIATION: ( llmg 1465 or llmg 1989 )PROTEIN CLASS: 6.3.2.7PROTEIN ASSOCIATION: ( MurC2 ) or ( MurE ): 1, 2
- GENE ASSOCIATION: llmg 0858PROTEIN CLASS: 1.1.1.57PROTEIN ASSOCIATION: UxuB: 1, 1
- GENE ASSOCIATION: ( llmg 0974 and llmg 0975 and llmg 0976 )PROTEIN CLASS: 6.3.5.3PROTEIN ASSOCIATION: PurLQS: 1, 3
- GENE ASSOCIATION: ( llmg 1945 and llmg 1946 and llmg 1947 and llmg 1948 and llmg 1949 and llmg 1950 and llmg 1951 and llmg 1952 )PROTEIN CLASS: 3.6.3.14PROTEIN ASSOCIATION: AtpABCDEFGHI: 1, 8
- GENE ASSOCIATION: llmg 1678PROTEIN CLASS: 2.7.8.13PROTEIN ASSOCIATION: MraY: 1, 1
- GENE ASSOCIATION: llmg 1854PROTEIN CLASS: 3.1.3.1PROTEIN ASSOCIATION: APL: 1, 1
- GENE ASSOCIATION: llmg 2053PROTEIN CLASS: 6.1.1.5PROTEIN ASSOCIATION: IleS: 1, 1
- TransportGENE ASSOCIATION: llmg 0891PROTEIN CLASS: PROTEIN ASSOCIATION: PyrP: 1, 1
- GENE ASSOCIATION: llmg 0762PROTEIN CLASS: 2.7.1.74PROTEIN ASSOCIATION: Udk: 1, 1
- TransportGENE ASSOCIATION: ( ( llmg 0126 and llmg 0127 ) or ( llmg 0126 and llmg 0127 ) )PROTEIN CLASS: PROTEIN ASSOCIATION: ( Hpr and PtsI ) or ( Hpr and PtsI ): 1, 2
- Amino Acid MetabolismGENE ASSOCIATION: llmg 2387PROTEIN CLASS: 4.2.3.1PROTEIN ASSOCIATION: ThrC: 1, 1
- GENE ASSOCIATION: llmg 2077PROTEIN CLASS: 1.5.1.2PROTEIN ASSOCIATION: ProC: 1, 1
- GENE ASSOCIATION: llmg 0563PROTEIN CLASS: 4.1.2.5PROTEIN ASSOCIATION: GlyA: 1, 1
- GENE ASSOCIATION: llmg 0559PROTEIN CLASS: 1.5.1.30PROTEIN ASSOCIATION: NfrA: 1, 1
- GENE ASSOCIATION: llmg 0749PROTEIN CLASS: PROTEIN ASSOCIATION: DxsB: 1, 1
- GENE ASSOCIATION: llmg 1113PROTEIN CLASS: 2.7.7.9PROTEIN ASSOCIATION: GalU: 1, 1
- GENE ASSOCIATION: llmg 2234PROTEIN CLASS: 2.7.7.10PROTEIN ASSOCIATION: GalT: 1, 1
- Carbohydrate MetabolismGENE ASSOCIATION: llmg 0210PROTEIN CLASS: 1.1.1.133PROTEIN ASSOCIATION: RfbD: 1, 1
- GENE ASSOCIATION: llmg 0387PROTEIN CLASS: 1.3.99.1PROTEIN ASSOCIATION: Llmg 0387: 1, 1
- Transport  ExtracellularGENE ASSOCIATION: ( llmg 2477 or llmg 0386 )PROTEIN CLASS: PROTEIN ASSOCIATION: LysP: 1, 2
- GENE ASSOCIATION: llmg 2346PROTEIN CLASS: PROTEIN ASSOCIATION: GmhA: 1, 1
- Cell Envelope BiosynthesisGENE ASSOCIATION: llmg 0207PROTEIN CLASS: 5.1.3.13PROTEIN ASSOCIATION: RfbC: 1, 1
- GENE ASSOCIATION: llmg 1185PROTEIN CLASS: 4.1.1.20PROTEIN ASSOCIATION: LysA: 1, 1
- GENE ASSOCIATION: llmg 0447PROTEIN CLASS: 1.2.7.1PROTEIN ASSOCIATION: NifJ: 1, 1
- TransportGENE ASSOCIATION: ( llmg 1896 and llmg 1897 and llmg 1898 and llmg 1899 and llmg 1900 and llmg 1901 )PROTEIN CLASS: PROTEIN ASSOCIATION: Pst: 1, 6
- GENE ASSOCIATION: llmg 0523PROTEIN CLASS: PROTEIN ASSOCIATION: GlpT: 1, 1
- Amino Acid MetabolismGENE ASSOCIATION: llmg 1741PROTEIN CLASS: 6.1.1.4PROTEIN ASSOCIATION: LeuS: 1, 1
- GENE ASSOCIATION: ( ( llmg 0342 and llmg 0341 and llmg 0338 ) or ( llmg 0342 and llmg 0341 and llmg 0336 ) or ( llmg 0342 and llmg 0341 and llmg 0335 ) or ( llmg 0342 and llmg 0341 and llmg 0340 ) )PROTEIN CLASS: PROTEIN ASSOCIATION: ( MetI and MetN and Plp3 ) or ( MetI and MetN and Plp2 ) or ( MetI and MetN and Plp1 ) or ( MetI and MetN and Plp4 ): 1, 6
- Amino Acid MetabolismGENE ASSOCIATION: llmg 1294PROTEIN CLASS: 4.2.1.19PROTEIN ASSOCIATION: HisB: 1, 1
- GENE ASSOCIATION: ( llmg 1477 and llmg 1478 )PROTEIN CLASS: 6.1.1.14PROTEIN ASSOCIATION: GlyQS: 1, 2
- GENE ASSOCIATION: llmg 0429PROTEIN CLASS: 1.15.1.1PROTEIN ASSOCIATION: SodA: 1, 1
- GENE ASSOCIATION: llmg 0565PROTEIN CLASS: 2.6.1.52PROTEIN ASSOCIATION: SerC: 1, 1
- Folate MetabolismGENE ASSOCIATION: llmg 0994PROTEIN CLASS: 2.1.2.3PROTEIN ASSOCIATION: PurH: 1, 1
- GENE ASSOCIATION: ( ( llmg 0511 and llmg 2392 and llmg 1679 ) or ( llmg 0511 and llmg 2392 and llmg 0358 ) )PROTEIN CLASS: PROTEIN ASSOCIATION: ( Pbp1A and Pbp2A and Pbp2B2 ) or ( Pbp1A and Pbp2A and Pbp2B1 ): 1, 4
- GENE ASSOCIATION: llmg 0744PROTEIN CLASS: 3.2.1.48PROTEIN ASSOCIATION: Agl: 1, 1
- GENE ASSOCIATION: PROTEIN CLASS: 2.7.2.2PROTEIN ASSOCIATION:: 1, 0
- GENE ASSOCIATION: llmg 1926PROTEIN CLASS: 2.5.1.19PROTEIN ASSOCIATION: AroA: 1, 1
- GENE ASSOCIATION: llmg 0543PROTEIN CLASS: 6.3.2.5PROTEIN ASSOCIATION: Dfp: 1, 1
- GENE ASSOCIATION: ( llmg 0463 or llmg 1217 )PROTEIN CLASS: 2.7.1.49PROTEIN ASSOCIATION: ( ThiD2 ) or ( ThiD1 ): 1, 2
- Folate MetabolismGENE ASSOCIATION: llmg 1334PROTEIN CLASS: 6.3.2.12PROTEIN ASSOCIATION: FolC1: 1, 1
- Cell Envelope BiosynthesisGENE ASSOCIATION: llmg 0209PROTEIN CLASS: 4.2.1.46PROTEIN ASSOCIATION: RfbB: 1, 1
- Folate MetabolismGENE ASSOCIATION: llmg 1595PROTEIN CLASS: 6.3.4.3PROTEIN ASSOCIATION: Fhs: 1, 1
- GENE ASSOCIATION: ( llmg 0955 or llmg 2432 )PROTEIN CLASS: 1.1.1.1PROTEIN ASSOCIATION: ( Adh ) or ( AdhE ): 1, 2
- GENE ASSOCIATION: llmg 2455PROTEIN CLASS: 6.1.1.9PROTEIN ASSOCIATION: ValS: 1, 1
- GENE ASSOCIATION: PROTEIN CLASS: 2.1.1.13PROTEIN ASSOCIATION:: 1, 0
- Vitamins  Cofactor BiosynthesisGENE ASSOCIATION: llmg 2443PROTEIN CLASS: 2.7.7.3PROTEIN ASSOCIATION: KdtB: 1, 1
- GENE ASSOCIATION: llmg 1430PROTEIN CLASS: 2.7.1.26PROTEIN ASSOCIATION: RibC: 1, 1
- GENE ASSOCIATION: llmg 1764PROTEIN CLASS: 6.1.1.10PROTEIN ASSOCIATION: MetS: 1, 1
- GENE ASSOCIATION: llmg 1989PROTEIN CLASS: 6.3.2.13PROTEIN ASSOCIATION: MurE: 1, 1
- Glycine and Serine MetabolismGENE ASSOCIATION: llmg 0567PROTEIN CLASS: 3.1.3.3PROTEIN ASSOCIATION: SerB: 1, 1
- GENE ASSOCIATION: llmg 0119PROTEIN CLASS: 2.3.1.51PROTEIN ASSOCIATION: PlsC: 1, 1
- GENE ASSOCIATION: ( llmg 1603 and ( llmg 1622 and llmg 1623 ) )PROTEIN CLASS: PROTEIN ASSOCIATION: ( TagB and TagGH ): 1, 3
- GENE ASSOCIATION: llmg 2321PROTEIN CLASS: 1.2.3.3PROTEIN ASSOCIATION: PoxL: 1, 1
- Transport  ExtracellularGENE ASSOCIATION: llmg 0910PROTEIN CLASS: PROTEIN ASSOCIATION: AmtB: 1, 1
- GENE ASSOCIATION: llmg 0291PROTEIN CLASS: 2.3.1.89PROTEIN ASSOCIATION: DapD: 1, 1
- GENE ASSOCIATION: llmg 1329PROTEIN CLASS: 1.1.1.158PROTEIN ASSOCIATION: MurB: 1, 1
- GENE ASSOCIATION: llmg 1927PROTEIN CLASS: 1.3.1.12PROTEIN ASSOCIATION: TyrA: 1, 1
- GENE ASSOCIATION: llmg 1218PROTEIN CLASS: 2.5.1.3PROTEIN ASSOCIATION: ThiE: 1, 1
- GENE ASSOCIATION: llmg 0139PROTEIN CLASS: 4.3.2.1PROTEIN ASSOCIATION: ArgH: 1, 1
- GENE ASSOCIATION: llmg 1820PROTEIN CLASS: 2.7.2.4PROTEIN ASSOCIATION: ThrA: 1, 1
- GENE ASSOCIATION: llmg 2313PROTEIN CLASS: 3.5.3.6PROTEIN ASSOCIATION: ArcA: 1, 1
- Alternate Carbon MetabolismGENE ASSOCIATION: llmg 1062PROTEIN CLASS: 4.1.2.4PROTEIN ASSOCIATION: DeoC: 1, 1
- GENE ASSOCIATION: ( llmg 0517 or llmg 0326 )PROTEIN CLASS: 2.5.1.7PROTEIN ASSOCIATION: ( MurA2 ) or ( MurA1 ): 1, 2
- GENE ASSOCIATION: llmg 1063PROTEIN CLASS: 3.5.4.5PROTEIN ASSOCIATION: Cdd: 1, 1
- GENE ASSOCIATION: llmg 0224PROTEIN CLASS: 5.4.99.9PROTEIN ASSOCIATION: Glf: 1, 1
- GENE ASSOCIATION: llmg 1346PROTEIN CLASS: 2.4.2.22PROTEIN ASSOCIATION: Xpt: 1, 1
- GENE ASSOCIATION: PROTEIN CLASS: 2.3.1.15PROTEIN ASSOCIATION:: 1, 0
- Folate MetabolismGENE ASSOCIATION: llmg 1693PROTEIN CLASS: 1.5.1.5PROTEIN ASSOCIATION: FolD: 1, 1
- Folate MetabolismGENE ASSOCIATION: llmg 1693PROTEIN CLASS: 3.5.4.9PROTEIN ASSOCIATION: FolD: 1, 1
- GENE ASSOCIATION: llmg 0361PROTEIN CLASS: 6.3.2.10PROTEIN ASSOCIATION: MurF: 1, 1
- GENE ASSOCIATION: ( llmg 1278 or llmg 1279 or llmg 1276 )PROTEIN CLASS: PROTEIN ASSOCIATION: IlvA: 1, 3
- GENE ASSOCIATION: llmg 0630PROTEIN CLASS: 2.7.1.24PROTEIN ASSOCIATION: CoaE: 1, 1
- GENE ASSOCIATION: ( llmg 1979 and llmg 1978 )PROTEIN CLASS: PROTEIN ASSOCIATION: ( GltP and GltQ ): 1, 2
- Arginine and Proline MetabolismGENE ASSOCIATION: llmg 2073PROTEIN CLASS: 3.2.2.16PROTEIN ASSOCIATION: Mtn: 1, 1
- GENE ASSOCIATION: llmg 0451PROTEIN CLASS: 5.4.2.2PROTEIN ASSOCIATION: GlmM: 1, 1
- GENE ASSOCIATION: ( llmg 0463 or llmg 1217 )PROTEIN CLASS: 2.7.4.7PROTEIN ASSOCIATION: ( ThiD2 ) or ( ThiD1 ): 1, 2
- GENE ASSOCIATION: ( llmg 2307 or llmg 2311 )PROTEIN CLASS: PROTEIN ASSOCIATION: ( ArcD2 ) or ( ArcD1 ): 1, 2
- Amino Acid MetabolismGENE ASSOCIATION: llmg 1181PROTEIN CLASS: 2.6.1.42PROTEIN ASSOCIATION: IlvE: 1, 1
- OtherGENE ASSOCIATION: PROTEIN CLASS: PROTEIN ASSOCIATION:: 1, 0
- GENE ASSOCIATION: ( llmg 1282 and llmg 1284 )PROTEIN CLASS: 4.2.1.33PROTEIN ASSOCIATION: LeuC: 1, 2
- GENE ASSOCIATION: ( llmg 1282 and llmg 1284 )PROTEIN CLASS: PROTEIN ASSOCIATION: LeuC: 1, 2
- GlycolysisGluconeogenesisGENE ASSOCIATION: ( llmg 2539 or llmg 0530 )PROTEIN CLASS: 1.2.1.12PROTEIN ASSOCIATION: ( GapB ) or ( GapA ): 1, 2
- GENE ASSOCIATION: ( llmg 0175 and llmg 0176 and llmg 0174 )PROTEIN CLASS: 6.1.1.18PROTEIN ASSOCIATION: ( GatAmg and GatBmg and GatCmg ): 1, 3
- GENE ASSOCIATION: llmg 1637PROTEIN CLASS: PROTEIN ASSOCIATION: MleP: 1, 1
- GENE ASSOCIATION: llmg 2197PROTEIN CLASS: 4.1.1.43PROTEIN ASSOCIATION: PadC: 1, 1
- GENE ASSOCIATION: llmg 1280PROTEIN CLASS: PROTEIN ASSOCIATION: IlvD: 1, 1
- GENE ASSOCIATION: llmg 1720PROTEIN CLASS: 2.4.2.2PROTEIN ASSOCIATION: Udp: 1, 1
- GENE ASSOCIATION: llmg 1641PROTEIN CLASS: 1.1.1.5PROTEIN ASSOCIATION: ButA: 1, 1
- Amino Acid MetabolismGENE ASSOCIATION: llmg 2160PROTEIN CLASS: 2.5.1.6PROTEIN ASSOCIATION: MetK: 1, 1
- GENE ASSOCIATION: llmg 1107PROTEIN CLASS: 4.1.1.23PROTEIN ASSOCIATION: PyrF: 1, 1
- Vitamins  Cofactor BiosynthesisGENE ASSOCIATION: llmg 1131PROTEIN CLASS: 1.1.1.169PROTEIN ASSOCIATION: PanE: 1, 1
- GENE ASSOCIATION: ( llmg 0993 or llmg 0020 )PROTEIN CLASS: 2.4.2.8PROTEIN ASSOCIATION: HprT: 1, 2
- GENE ASSOCIATION: llmg 2494PROTEIN CLASS: 1.1.1.31PROTEIN ASSOCIATION: HibD: 1, 1
- Cysteine MetabolismGENE ASSOCIATION: ( llmg 0508 or llmg 1775 )PROTEIN CLASS: 4.2.99.8PROTEIN ASSOCIATION: CysK: 1, 2
- GENE ASSOCIATION: llmg 0516PROTEIN CLASS: 3.1.3.25PROTEIN ASSOCIATION: SuhB: 1, 1
- Cysteine MetabolismGENE ASSOCIATION: llmg 2042PROTEIN CLASS: 2.3.1.30PROTEIN ASSOCIATION: CysE: 1, 1
- GENE ASSOCIATION: llmg 1831PROTEIN CLASS: 4.1.3.36PROTEIN ASSOCIATION: MenB: 1, 1
- GENE ASSOCIATION: ( llmg 0894 and llmg 1089 )PROTEIN CLASS: 6.3.5.5PROTEIN ASSOCIATION: CarAB: 1, 2
- PutativeGENE ASSOCIATION: llmg 1317PROTEIN CLASS: PROTEIN ASSOCIATION: NanE: 1, 1
- Amino Acid MetabolismGENE ASSOCIATION: ( llmg 1030 and llmg 1031 )PROTEIN CLASS: 4.1.3.27PROTEIN ASSOCIATION: ( TrpE and TrpG ): 1, 2
- Amino Acid MetabolismGENE ASSOCIATION: llmg 0091PROTEIN CLASS: 4.2.99.10PROTEIN ASSOCIATION: MetY: 1, 1
- GENE ASSOCIATION: ( llmg 0787 and llmg 0788 and llmg 0789 )PROTEIN CLASS: PROTEIN ASSOCIATION: RbsABC: 1, 3
- GENE ASSOCIATION: ( llmg 2398 and llmg 2399 and llmg 2400 )PROTEIN CLASS: PROTEIN ASSOCIATION: ZitPQS: 1, 3
- Alternate Carbon MetabolismGENE ASSOCIATION: ( llmg 1455 or llmg 0441 )PROTEIN CLASS: 3.2.1.86PROTEIN ASSOCIATION: ( BglA ) or ( BglA1 ): 1, 2
- GENE ASSOCIATION: ( llmg 2190 or llmg 0957 )PROTEIN CLASS: 5.1.3.1PROTEIN ASSOCIATION: ( Rpe ) or ( Rpe2 ): 1, 2
- GENE ASSOCIATION: ( llmg 1136 and llmg 1137 and llmg 1138 )PROTEIN CLASS: PROTEIN ASSOCIATION: MntABC: 1, 3
- GENE ASSOCIATION: ( llmg 0236 or llmg 1473 )PROTEIN CLASS: 2.7.7.18PROTEIN ASSOCIATION: ( NadD1 ) or ( NadD2 ): 1, 2
- TransportGENE ASSOCIATION: ( ( ( llmg 0437 and llmg 0438 and llmg 0440 ) and llmg 0126 and llmg 0127 ) or ( llmg 0126 and llmg 0127 ) )PROTEIN CLASS: PROTEIN ASSOCIATION: ( EII celb and Hpr and PtsI ) or ( Hpr and PtsI ): 1, 5
- GENE ASSOCIATION: llmg 0874PROTEIN CLASS: 4.2.1.52PROTEIN ASSOCIATION: DapA: 1, 1
- GENE ASSOCIATION: ( llmg 2506 or llmg 0372 )PROTEIN CLASS: 6.3.5.4PROTEIN ASSOCIATION: ( AsnB1 ) or ( AsnB2 ): 1, 2
- GENE ASSOCIATION: llmg 0955PROTEIN CLASS: 1.1.1.1PROTEIN ASSOCIATION: Adh: 1, 1
- GENE ASSOCIATION: llmg 2235PROTEIN CLASS: 2.7.1.6PROTEIN ASSOCIATION: GalK: 1, 1
- GENE ASSOCIATION: PROTEIN CLASS: 3.6.1.27PROTEIN ASSOCIATION:: 1, 0
- Pyruvate metabolismGENE ASSOCIATION: llmg 1119PROTEIN CLASS: 2.7.1.40PROTEIN ASSOCIATION: Pyk: 1, 1
- GENE ASSOCIATION: llmg 0171PROTEIN CLASS: 2.6.1.2PROTEIN ASSOCIATION: AlaAT: 1, 1
- GENE ASSOCIATION: ( llmg 0441 or llmg 1738 )PROTEIN CLASS: 3.2.1.86PROTEIN ASSOCIATION: ( BglA1 ) or ( BglA2 ): 1, 2
- GENE ASSOCIATION: llmg 1606PROTEIN CLASS: 2.7.7.39PROTEIN ASSOCIATION: TagD: 1, 1
- GENE ASSOCIATION: llmg 1569PROTEIN CLASS: 2.7.1.11PROTEIN ASSOCIATION: FruK: 1, 1
- GENE ASSOCIATION: llmg 0635PROTEIN CLASS: 4.1.3.7PROTEIN ASSOCIATION: CitA: 1, 1
- GENE ASSOCIATION: llmg 2233PROTEIN CLASS: 5.1.3.2PROTEIN ASSOCIATION: GalE: 1, 1
- GENE ASSOCIATION: ( llmg 1110 and llmg 2415 )PROTEIN CLASS: PROTEIN ASSOCIATION: ( HepB and UppS ): 1, 2
- GlycolysisGluconeogenesisGENE ASSOCIATION: llmg 0264PROTEIN CLASS: 3.1.3.11PROTEIN ASSOCIATION: Fbp: 1, 1
- GENE ASSOCIATION: ( llmg 0742 or llmg 1709 )PROTEIN CLASS: 2.3.1.79PROTEIN ASSOCIATION: ( Maa ) or ( Maa2 ): 1, 2
- GENE ASSOCIATION: ( llmg 2288 or llmg 2289 )PROTEIN CLASS: 2.7.2.1PROTEIN ASSOCIATION: ACKr: 1, 2
- GENE ASSOCIATION: llmg 2040PROTEIN CLASS: 6.1.1.16PROTEIN ASSOCIATION: CysS: 1, 1
- GENE ASSOCIATION: ( llmg 1183 and llmg 1184 )PROTEIN CLASS: 1.4.1.13PROTEIN ASSOCIATION: GltBD: 1, 2
- GENE ASSOCIATION: ( ( llmg 1699 and llmg 1700 ) or ( llmg 1048 and llmg 1049 ) )PROTEIN CLASS: PROTEIN ASSOCIATION: ( ChoQS ) or ( BusAB ): 1, 4
- GENE ASSOCIATION: ( llmg 1105 and llmg 1106 )PROTEIN CLASS: 1.3.1.14PROTEIN ASSOCIATION: PyrDK: 1, 2
- GlycolysisGluconeogenesisGENE ASSOCIATION: llmg 2167PROTEIN CLASS: 4.1.2.13PROTEIN ASSOCIATION: Fba: 1, 1
- GENE ASSOCIATION: PROTEIN CLASS: 3.1.3.24PROTEIN ASSOCIATION:: 1, 0
- GENE ASSOCIATION: ( llmg 1050 or llmg 1099 )PROTEIN CLASS: 2.7.1.30PROTEIN ASSOCIATION: ( GlpK1 ) or ( GlpK ): 1, 2
- GENE ASSOCIATION: ( ( llmg 1105 and llmg 1106 ) or llmg 0952 )PROTEIN CLASS: 1.3.3.1PROTEIN ASSOCIATION: ( PyrDK ) or ( PyrDA ): 1, 3
- GENE ASSOCIATION: llmg 1288PROTEIN CLASS: 3.1.3.15PROTEIN ASSOCIATION: HisK: 1, 1
- GENE ASSOCIATION: ( llmg 1290 and llmg 1292 )PROTEIN CLASS: PROTEIN ASSOCIATION: HisHF: 1, 2
- Cofactor and Prosthetic Group BiosynthesisGENE ASSOCIATION: llmg 1689PROTEIN CLASS: 2.5.1.1PROTEIN ASSOCIATION: IspA: 1, 1
- GENE ASSOCIATION: ( llmg 1872 and llmg 0158 )PROTEIN CLASS: 2.4.1.21PROTEIN ASSOCIATION: ( GlgA and GlgB ): 1, 2
- Amino Acid MetabolismGENE ASSOCIATION: llmg 1038PROTEIN CLASS: 4.1.1.48PROTEIN ASSOCIATION: TrpC: 1, 1
- GENE ASSOCIATION: llmg 1295PROTEIN CLASS: 1.1.1.23PROTEIN ASSOCIATION: HisD: 1, 1
- GENE ASSOCIATION: llmg 0401PROTEIN CLASS: 6.1.1.1PROTEIN ASSOCIATION: TyrS: 1, 1
- GENE ASSOCIATION: ( llmg 1699 and llmg 1700 )PROTEIN CLASS: PROTEIN ASSOCIATION: ChoQS: 1, 2
- GlycolysisGluconeogenesisGENE ASSOCIATION: llmg 2448PROTEIN CLASS: 5.3.1.9PROTEIN ASSOCIATION: Pgi: 1, 1
- GENE ASSOCIATION: llmg 1416PROTEIN CLASS: 3.5.4.12PROTEIN ASSOCIATION: DcdA: 1, 1
- GENE ASSOCIATION: PROTEIN CLASS: 2.7.8.20PROTEIN ASSOCIATION:: 1, 0
- GENE ASSOCIATION: llmg 0389PROTEIN CLASS: 6.1.1.6PROTEIN ASSOCIATION: LysS: 1, 1
- GENE ASSOCIATION: llmg 0997PROTEIN CLASS: 6.3.4.13PROTEIN ASSOCIATION: PurD: 1, 1
- Amino Acid MetabolismGENE ASSOCIATION: llmg 1039PROTEIN CLASS: 5.3.1.24PROTEIN ASSOCIATION: TrpF: 1, 1
- GENE ASSOCIATION: llmg 1332PROTEIN CLASS: 1.1.1.3PROTEIN ASSOCIATION: Hom: 1, 1
- Cofactor and Prosthetic Group BiosynthesisGENE ASSOCIATION: llmg 1702PROTEIN CLASS: 1.8.1.7PROTEIN ASSOCIATION: GshR: 1, 1
- GENE ASSOCIATION: ( llmg 1735 or llmg 1734 )PROTEIN CLASS: 1.6.5.3PROTEIN ASSOCIATION: ( NoxA ) or ( Ndh ): 1, 2
- GENE ASSOCIATION: llmg 2504PROTEIN CLASS: 5.1.1.13PROTEIN ASSOCIATION: RacD: 1, 1
- GENE ASSOCIATION: llmg 0930PROTEIN CLASS: 2.3.1.9PROTEIN ASSOCIATION: MmgA: 1, 1
- GENE ASSOCIATION: llmg 0973PROTEIN CLASS: 6.3.2.6PROTEIN ASSOCIATION: PurC: 1, 1
- Pentose Phosphate CycleGENE ASSOCIATION: ( llmg 0958 or llmg 2511 )PROTEIN CLASS: 5.3.1.6PROTEIN ASSOCIATION: ( RpiB ) or ( RpiA1 ): 1, 2
- GENE ASSOCIATION: llmg 1280PROTEIN CLASS: 4.2.1.9PROTEIN ASSOCIATION: IlvD: 1, 1
- Nucleotide Salvage PathwaysGENE ASSOCIATION: llmg 0299PROTEIN CLASS: PROTEIN ASSOCIATION: Add: 1, 1
- GENE ASSOCIATION: llmg 2076PROTEIN CLASS: 2.3.1.157PROTEIN ASSOCIATION: GlmU: 1, 1
- GENE ASSOCIATION: llmg 2359PROTEIN CLASS: 2.7.4.11PROTEIN ASSOCIATION: Adk: 1, 1
- GENE ASSOCIATION: llmg 0977PROTEIN CLASS: 2.4.2.14PROTEIN ASSOCIATION: PurF: 1, 1
- GENE ASSOCIATION: llmg 2076PROTEIN CLASS: 2.7.7.23PROTEIN ASSOCIATION: GlmU: 1, 1
- GENE ASSOCIATION: llmg 0138PROTEIN CLASS: 6.3.4.5PROTEIN ASSOCIATION: ArgG: 1, 1
- GlycolysisGluconeogenesisGENE ASSOCIATION: llmg 1569PROTEIN CLASS: 2.7.1.56PROTEIN ASSOCIATION: FruK: 1, 1
- GENE ASSOCIATION: llmg 1530PROTEIN CLASS: 3.5.4.25PROTEIN ASSOCIATION: RibA: 1, 1
- Methionine MetabolismGENE ASSOCIATION: llmg 1225PROTEIN CLASS: 2.1.1.14PROTEIN ASSOCIATION: MetE: 1, 1
- GENE ASSOCIATION: llmg 0190PROTEIN CLASS: 3.2.1.21PROTEIN ASSOCIATION: BglS: 1, 1
- GENE ASSOCIATION: llmg 2431PROTEIN CLASS: 3.1.1.31PROTEIN ASSOCIATION: Pgl: 1, 1
- GlycolysisGluconeogenesisGENE ASSOCIATION: llmg 0253PROTEIN CLASS: 2.7.2.3PROTEIN ASSOCIATION: Pgk: 1, 1
- GENE ASSOCIATION: ( llmg 2420 and llmg 2421 )PROTEIN CLASS: 2.4.1.157PROTEIN ASSOCIATION: Daggt: 1, 2
- GENE ASSOCIATION: llmg 2199PROTEIN CLASS: 3.2.1.14PROTEIN ASSOCIATION: ChiC: 1, 1
- GENE ASSOCIATION: ( llmg 2217 or llmg 1297 )PROTEIN CLASS: 6.1.1.21PROTEIN ASSOCIATION: ( HisS ) or ( HisX ): 1, 2
- GENE ASSOCIATION: llmg 1345PROTEIN CLASS: PROTEIN ASSOCIATION: PbuX: 1, 1
- GENE ASSOCIATION: llmg 1289PROTEIN CLASS: 3.6.1.31PROTEIN ASSOCIATION: HisI: 1, 1
- GENE ASSOCIATION: ( llmg 1843 or llmg 0299 )PROTEIN CLASS: 3.5.4.4PROTEIN ASSOCIATION: ( Llmg 1843 ) or ( Add ): 1, 2
- Amino Acid MetabolismGENE ASSOCIATION: llmg 0885PROTEIN CLASS: 2.7.2.11PROTEIN ASSOCIATION: ProB: 1, 1
- GENE ASSOCIATION: llmg 1843PROTEIN CLASS: 3.5.4.1PROTEIN ASSOCIATION: Llmg 1843: 1, 1
- Folate MetabolismGENE ASSOCIATION: llmg 1337PROTEIN CLASS: 3.5.4.16PROTEIN ASSOCIATION: FolE: 1, 1
- GENE ASSOCIATION: ( llmg 0408 or llmg 1770 )PROTEIN CLASS: PROTEIN ASSOCIATION: ( Nox1 ) or ( Nox2 ): 1, 2
- GENE ASSOCIATION: ( llmg 1770 or llmg 0408 )PROTEIN CLASS: PROTEIN ASSOCIATION: ( Nox2 ) or ( Nox1 ): 1, 2
- Folate MetabolismGENE ASSOCIATION: llmg 0563PROTEIN CLASS: 2.1.2.1PROTEIN ASSOCIATION: GlyA: 1, 1
- GENE ASSOCIATION: llmg 2432PROTEIN CLASS: 1.2.1.10PROTEIN ASSOCIATION: AdhE: 1, 1
- GENE ASSOCIATION: ( llmg 1275 or llmg 1464 )PROTEIN CLASS: 4.1.1.5PROTEIN ASSOCIATION: ( AlsD ) or ( AldC ): 1, 2
- Folate MetabolismGENE ASSOCIATION: llmg 0988PROTEIN CLASS: 2.1.2.2PROTEIN ASSOCIATION: PurN: 1, 1
- GENE ASSOCIATION: ( llmg 2195 and llmg 2196 )PROTEIN CLASS: 6.1.1.20PROTEIN ASSOCIATION: PheST: 1, 2
- GENE ASSOCIATION: llmg 1063PROTEIN CLASS: 3.5.4.14PROTEIN ASSOCIATION: Cdd: 1, 1
- GENE ASSOCIATION: llmg 0987PROTEIN CLASS: 6.3.3.1PROTEIN ASSOCIATION: PurM: 1, 1
- GENE ASSOCIATION: llmg 1117PROTEIN CLASS: 3.5.1.25PROTEIN ASSOCIATION: NagA: 1, 1
- GENE ASSOCIATION: llmg 1532PROTEIN CLASS: 3.5.4.26PROTEIN ASSOCIATION: RibD: 1, 1

Biomass reaction biomass equation LLA specific: 0.00329 RNA biosynthesis lactis + 9.6e-05 diglucosyl 1 2 diacylglycerol + 0.00015 Lipoteichoic acid n16 with 0 38 ala and 062 gal + 1.3e-05 1 lysyl phosphatidyl glycerol lactis specific + 0.0002 Coenzyme A + 0.00074 DNA composition lactis specific + 0.0064 Polysaccharide units Lactis specific + 0.0002 Undecaprenyl diphosphate + 6.1e-05 Phospatidylglycerol Lactis specific + 1.3e-05 monoglucosyl 1 2 diacylglycerol + 0.119 peptidoglycan + 0.000138 Cardiolipin lactis specific + 18.15 ATP + 0.004201 Protein for biomass Lactis specific + 18.15 H2O + 0.002 Nicotinamide adenine dinucleotide + 1e-05 Thiamine diphosphate + 1e-05 5 6 7 8 Tetrahydrofolate => 18.15 ADP + 18.15 Phosphate + 18.15 H